1965549.0 (lanl/friendlyNets): ubiquinol-8 biosynthesis (eukaryotic)
Organism: Gemmiger sp. An120
3 reactions.
The model file names no subsystems; reactions are grouped by the subsystem or pathway that their identifiers have in BiGG, VMH, KEGG or MetaCyc, so a group may be only a fragment of its pathway.

- NADPH + O2 + H+ + 3-Octaprenyl-4-hydroxybenzoate => 3,4-dihydroxy-5-all-trans-octaprenylbenzoate + H2O + NADP in the cytosol. RXN-9277 (EC 1.14.13.-), no gene assigned.
- S-Adenosyl-L-methionine + 3,4-dihydroxy-5-all-trans-octaprenylbenzoate => S-Adenosyl-homocysteine + H+ + 3-(3,7,11,15,19,23-octamethyltetracosa-2,6,10,14,18,22-hexaenyl) -4-hydroxy-5-methoxy-benzoic acid in the cytosol. 3-octaprenyl-4,5-dihydroxybenzoate methyltransferase (EC 2.1.1.114), no gene assigned.
- 3-(3,7,11,15,19,23-octamethyltetracosa-2,6,10,14,18,22-hexaenyl) -4-hydroxy-5-methoxy-benzoic acid + H+ => CO2 + 2-Octaprenyl-6-methoxyphenol in the cytosol. RXN-9283 (EC 4.1.1.-), no gene assigned.